Pathway: Fatty acid biosynthesis - Lactiplantibacillus plantarum WCFS1
KEGG pathway lpl00061
Organism: Lactiplantibacillus plantarum WCFS1 (Prokaryotes > Bacteria > Bacilli > Lactiplantibacillus)
Projected from a reference pathway through KEGG orthologs, so not all of it need apply to this organism.
Class: Metabolism > Lipid metabolism

Fatty acid biosynthesis, elongation (module M00083, complete in this genome):
Step 1: Acetyl-[acyl-carrier protein] + Malonyl-[acyl-carrier protein] => Acetoacetyl-[acp]. Acetyl-[acyl-carrier protein] + Malonyl-[acyl-carrier protein] <=> Acetoacetyl-[acp] + CO2 + Acyl-carrier protein (R04355, EC 2.3.1.179). Catalysed by 3-oxoacyl-[acyl-carrier-protein] synthase II: fabF (lp_1675).
Step 2: Acetoacetyl-[acp] <=> (3R)-3-Hydroxybutanoyl-[acyl-carrier protein]. (3R)-3-Hydroxybutanoyl-[acyl-carrier protein] + NADP+ <=> Acetoacetyl-[acp] + NADPH + H+ (R04533, EC 1.1.1.100). Catalysed by 3-oxoacyl-[acyl-carrier protein] reductase: fabG2 (lp_2764), lp_0159, fabG1 (lp_1674).
Step 3: (3R)-3-Hydroxybutanoyl-[acyl-carrier protein] <=> But-2-enoyl-[acyl-carrier protein]. (3R)-3-Hydroxybutanoyl-[acyl-carrier protein] <=> But-2-enoyl-[acyl-carrier protein] + H2O (R04428, EC 4.2.1.59). Catalysed by 3-hydroxyacyl-[acyl-carrier-protein] dehydratase: fabZ1 (lp_1670), fabZ2 (lp_1677).
Step 4: But-2-enoyl-[acyl-carrier protein] <=> Butyryl-[acp]. Butyryl-[acp] + NAD+ <=> But-2-enoyl-[acyl-carrier protein] + NADH + H+ (R04429, EC 1.3.1.9). Catalysed by enoyl-[acyl-carrier protein] reductase I: fabI (lp_1681); enoyl-[acyl-carrier protein] reductase II: lp_0912. Alternatively: Butyryl-[acp] + NADP+ <=> But-2-enoyl-[acyl-carrier protein] + NADPH + H+ (R04430, EC 1.3.1.10). Catalysed by enoyl-[acyl-carrier protein] reductase I: fabI.
Step 5: Butyryl-[acp] + Malonyl-[acyl-carrier protein] => 3-Oxohexanoyl-[acp]. Butyryl-[acp] + Malonyl-[acyl-carrier protein] <=> 3-Oxohexanoyl-[acp] + CO2 + Acyl-carrier protein (R04952, EC 2.3.1.179). Catalysed by 3-oxoacyl-[acyl-carrier-protein] synthase II: fabF.
Step 6: 3-Oxohexanoyl-[acp] <=> (3R)-3-Hydroxyhexanoyl-[acyl-carrier protein]. (3R)-3-Hydroxyhexanoyl-[acyl-carrier protein] + NADP+ <=> 3-Oxohexanoyl-[acp] + NADPH + H+ (R04953, EC 1.1.1.100). Catalysed by 3-oxoacyl-[acyl-carrier protein] reductase: fabG2, lp_0159, fabG1.
Step 7: (3R)-3-Hydroxyhexanoyl-[acyl-carrier protein] <=> trans-Hex-2-enoyl-[acp]. (3R)-3-Hydroxyhexanoyl-[acyl-carrier protein] <=> trans-Hex-2-enoyl-[acp] + H2O (R04954, EC 4.2.1.59). Catalysed by 3-hydroxyacyl-[acyl-carrier-protein] dehydratase: fabZ1, fabZ2.
Step 8: trans-Hex-2-enoyl-[acp] <=> Hexanoyl-[acp]. Hexanoyl-[acp] + NAD+ <=> trans-Hex-2-enoyl-[acp] + NADH + H+ (R04955, EC 1.3.1.9). Catalysed by enoyl-[acyl-carrier protein] reductase I: fabI; enoyl-[acyl-carrier protein] reductase II: lp_0912. Alternatively: Hexanoyl-[acp] + NADP+ <=> trans-Hex-2-enoyl-[acp] + NADPH + H+ (R04956, EC 1.3.1.10). Catalysed by enoyl-[acyl-carrier protein] reductase I: fabI.
Step 9: Hexanoyl-[acp] + Malonyl-[acyl-carrier protein] => 3-Oxooctanoyl-[acp]. Hexanoyl-[acp] + Malonyl-[acyl-carrier protein] <=> 3-Oxooctanoyl-[acp] + CO2 + Acyl-carrier protein (R04957, EC 2.3.1.179). Catalysed by 3-oxoacyl-[acyl-carrier-protein] synthase II: fabF.
Step 10: 3-Oxooctanoyl-[acp] <=> (3R)-3-Hydroxyoctanoyl-[acyl-carrier protein]. (3R)-3-Hydroxyoctanoyl-[acyl-carrier protein] + NADP+ <=> 3-Oxooctanoyl-[acp] + NADPH + H+ (R04536, EC 1.1.1.100). Catalysed by 3-oxoacyl-[acyl-carrier protein] reductase: fabG2, lp_0159, fabG1.
Step 11: (3R)-3-Hydroxyoctanoyl-[acyl-carrier protein] <=> trans-Oct-2-enoyl-[acp]. (3R)-3-Hydroxyoctanoyl-[acyl-carrier protein] <=> trans-Oct-2-enoyl-[acp] + H2O (R04537, EC 4.2.1.59). Catalysed by 3-hydroxyacyl-[acyl-carrier-protein] dehydratase: fabZ1, fabZ2.
Step 12: trans-Oct-2-enoyl-[acp] <=> Octanoyl-[acp]. Octanoyl-[acp] + NAD+ <=> trans-Oct-2-enoyl-[acp] + NADH + H+ (R04958, EC 1.3.1.9). Catalysed by enoyl-[acyl-carrier protein] reductase I: fabI; enoyl-[acyl-carrier protein] reductase II: lp_0912. Alternatively: Octanoyl-[acp] + NADP+ <=> trans-Oct-2-enoyl-[acp] + NADPH + H+ (R04959, EC 1.3.1.10). Catalysed by enoyl-[acyl-carrier protein] reductase I: fabI.
Step 13: Octanoyl-[acp] + Malonyl-[acyl-carrier protein] => 3-Oxodecanoyl-[acp]. Octanoyl-[acp] + Malonyl-[acyl-carrier protein] <=> 3-Oxodecanoyl-[acp] + CO2 + Acyl-carrier protein (R04960, EC 2.3.1.179). Catalysed by 3-oxoacyl-[acyl-carrier-protein] synthase II: fabF.
Step 14: 3-Oxodecanoyl-[acp] <=> (3R)-3-Hydroxydecanoyl-[acyl-carrier protein]. (3R)-3-Hydroxydecanoyl-[acyl-carrier protein] + NADP+ <=> 3-Oxodecanoyl-[acp] + NADPH (R04534, EC 1.1.1.100). Catalysed by 3-oxoacyl-[acyl-carrier protein] reductase: fabG2, lp_0159, fabG1.
Step 15: (3R)-3-Hydroxydecanoyl-[acyl-carrier protein] <=> trans-Dec-2-enoyl-[acp]. (3R)-3-Hydroxydecanoyl-[acyl-carrier protein] <=> trans-Dec-2-enoyl-[acp] + H2O (R04535, EC 4.2.1.59). Catalysed by 3-hydroxyacyl-[acyl-carrier-protein] dehydratase: fabZ1, fabZ2.
Step 16: trans-Dec-2-enoyl-[acp] <=> Decanoyl-[acp]. Decanoyl-[acp] + NAD+ <=> trans-Dec-2-enoyl-[acp] + NADH + H+ (R04961, EC 1.3.1.9). Catalysed by enoyl-[acyl-carrier protein] reductase I: fabI; enoyl-[acyl-carrier protein] reductase II: lp_0912. Alternatively: Decanoyl-[acp] + NADP+ <=> trans-Dec-2-enoyl-[acp] + NADPH + H+ (R04962, EC 1.3.1.10). Catalysed by enoyl-[acyl-carrier protein] reductase I: fabI.
Step 17: Decanoyl-[acp] + Malonyl-[acyl-carrier protein] => 3-Oxododecanoyl-[acp]. Decanoyl-[acp] + Malonyl-[acyl-carrier protein] <=> 3-Oxododecanoyl-[acp] + CO2 + Acyl-carrier protein (R04963, EC 2.3.1.179). Catalysed by 3-oxoacyl-[acyl-carrier-protein] synthase II: fabF.
Step 18: 3-Oxododecanoyl-[acp] <=> (3R)-3-Hydroxydodecanoyl-[acyl-carrier protein]. (3R)-3-Hydroxydodecanoyl-[acyl-carrier protein] + NADP+ <=> 3-Oxododecanoyl-[acp] + NADPH + H+ (R04964, EC 1.1.1.100). Catalysed by 3-oxoacyl-[acyl-carrier protein] reductase: fabG2, lp_0159, fabG1.
Step 19: (3R)-3-Hydroxydodecanoyl-[acyl-carrier protein] <=> trans-Dodec-2-enoyl-[acp]. (3R)-3-Hydroxydodecanoyl-[acyl-carrier protein] <=> trans-Dodec-2-enoyl-[acp] + H2O (R04965, EC 4.2.1.59). Catalysed by 3-hydroxyacyl-[acyl-carrier-protein] dehydratase: fabZ1, fabZ2.
Step 20: trans-Dodec-2-enoyl-[acp] <=> Dodecanoyl-[acyl-carrier protein]. Dodecanoyl-[acyl-carrier protein] + NAD+ <=> trans-Dodec-2-enoyl-[acp] + NADH + H+ (R04724, EC 1.3.1.9). Catalysed by enoyl-[acyl-carrier protein] reductase I: fabI; enoyl-[acyl-carrier protein] reductase II: lp_0912. Alternatively: Dodecanoyl-[acyl-carrier protein] + NADP+ <=> trans-Dodec-2-enoyl-[acp] + NADPH + H+ (R04725, EC 1.3.1.10). Catalysed by enoyl-[acyl-carrier protein] reductase I: fabI.
Step 21: Dodecanoyl-[acyl-carrier protein] + Malonyl-[acyl-carrier protein] => 3-Oxotetradecanoyl-[acp]. Dodecanoyl-[acyl-carrier protein] + Malonyl-[acyl-carrier protein] <=> 3-Oxotetradecanoyl-[acp] + CO2 + Acyl-carrier protein (R04726, EC 2.3.1.179). Catalysed by 3-oxoacyl-[acyl-carrier-protein] synthase II: fabF.
Step 22: 3-Oxotetradecanoyl-[acp] <=> (3R)-3-Hydroxytetradecanoyl-[acyl-carrier protein]. (3R)-3-Hydroxytetradecanoyl-[acyl-carrier protein] + NADP+ <=> 3-Oxotetradecanoyl-[acp] + NADPH + H+ (R04566, EC 1.1.1.100). Catalysed by 3-oxoacyl-[acyl-carrier protein] reductase: fabG2, lp_0159, fabG1.
Step 23: (3R)-3-Hydroxytetradecanoyl-[acyl-carrier protein] <=> trans-Tetradec-2-enoyl-[acp]. (3R)-3-Hydroxytetradecanoyl-[acyl-carrier protein] <=> trans-Tetradec-2-enoyl-[acp] + H2O (R04568, EC 4.2.1.59). Catalysed by 3-hydroxyacyl-[acyl-carrier-protein] dehydratase: fabZ1, fabZ2.
Step 24: trans-Tetradec-2-enoyl-[acp] <=> Tetradecanoyl-[acp]. Tetradecanoyl-[acp] + NAD+ <=> trans-Tetradec-2-enoyl-[acp] + NADH + H+ (R04966, EC 1.3.1.9). Catalysed by enoyl-[acyl-carrier protein] reductase I: fabI; enoyl-[acyl-carrier protein] reductase II: lp_0912. Alternatively: Tetradecanoyl-[acp] + NADP+ <=> trans-Tetradec-2-enoyl-[acp] + NADPH + H+ (R04967, EC 1.3.1.10). Catalysed by enoyl-[acyl-carrier protein] reductase I: fabI.
Step 25: Tetradecanoyl-[acp] + Malonyl-[acyl-carrier protein] => 3-Oxohexadecanoyl-[acp]. Tetradecanoyl-[acp] + Malonyl-[acyl-carrier protein] <=> 3-Oxohexadecanoyl-[acp] + CO2 + Acyl-carrier protein (R04968, EC 2.3.1.179). Catalysed by 3-oxoacyl-[acyl-carrier-protein] synthase II: fabF.
Step 26: 3-Oxohexadecanoyl-[acp] <=> (3R)-3-Hydroxypalmitoyl-[acyl-carrier protein]. (3R)-3-Hydroxypalmitoyl-[acyl-carrier protein] + NADP+ <=> 3-Oxohexadecanoyl-[acp] + NADPH + H+ (R04543, EC 1.1.1.100). Catalysed by 3-oxoacyl-[acyl-carrier protein] reductase: fabG2, lp_0159, fabG1.
Step 27: (3R)-3-Hydroxypalmitoyl-[acyl-carrier protein] <=> trans-Hexadec-2-enoyl-[acp]. (3R)-3-Hydroxypalmitoyl-[acyl-carrier protein] <=> trans-Hexadec-2-enoyl-[acp] + H2O (R04544, EC 4.2.1.59). Catalysed by 3-hydroxyacyl-[acyl-carrier-protein] dehydratase: fabZ1, fabZ2.
Step 28: trans-Hexadec-2-enoyl-[acp] <=> Hexadecanoyl-[acp]. Hexadecanoyl-[acp] + NAD+ <=> trans-Hexadec-2-enoyl-[acp] + NADH + H+ (R04969, EC 1.3.1.9). Catalysed by enoyl-[acyl-carrier protein] reductase I: fabI; enoyl-[acyl-carrier protein] reductase II: lp_0912. Alternatively: Hexadecanoyl-[acp] + NADP+ <=> trans-Hexadec-2-enoyl-[acp] + NADPH + H+ (R04970, EC 1.3.1.10). Catalysed by enoyl-[acyl-carrier protein] reductase I: fabI.

Fatty acid biosynthesis, initiation (module M00082, complete in this genome):
Step 1: Acetyl-CoA <=> Malonyl-CoA. ATP + Acetyl-CoA + HCO3- <=> ADP + Orthophosphate + Malonyl-CoA (R00742, EC 6.4.1.2). Catalysed by acetyl-CoA carboxylase, biotin carboxylase subunit: accC2 (lp_1678), accC1 (lp_0590); acetyl-CoA carboxylase carboxyl transferase subunit alpha: accA1 (lp_0592), accA2 (lp_1680); acetyl-CoA carboxylase carboxyl transferase subunit beta: accD1 (lp_0591), accD2 (lp_1679); acetyl-CoA carboxylase biotin carboxyl carrier protein: accB1 (lp_0589), accB2 (lp_1676), accB3 (lp_0362).
Step 2: Malonyl-CoA => Malonyl-[acyl-carrier protein]. Malonyl-CoA + Acyl-carrier protein <=> CoA + Malonyl-[acyl-carrier protein] (R01626, EC 2.3.1.39). Catalysed by [acyl-carrier-protein] S-malonyltransferase: fabD (lp_1673).
Step 3: From the substrate of step 1: Acetyl-CoA => Acetyl-[acyl-carrier protein]. Reaction R01624. No gene is listed for this step.
Step 4: Acetyl-[acyl-carrier protein] + Malonyl-[acyl-carrier protein] => Acetoacetyl-[acp]. Reaction R04355 (fabF), as in step 1 of module M00083.
Alternative to steps 3-4: Acetyl-CoA + Malonyl-[acyl-carrier protein] => Acetoacetyl-[acp]. Acetyl-CoA + Malonyl-[acyl-carrier protein] <=> Acetoacetyl-[acp] + CoA + CO2 (R10707, EC 2.3.1.180). Catalysed by 3-oxoacyl-[acyl-carrier-protein] synthase III: fabH1 (lp_0588), fabH2 (lp_1671).

Further reactions:
Acyl-[acyl-carrier protein] + Malonyl-[acyl-carrier protein] => 3-Oxoacyl-[acyl-carrier protein]. Acyl-[acyl-carrier protein] + Malonyl-[acyl-carrier protein] <=> 3-Oxoacyl-[acyl-carrier protein] + CO2 + Acyl-carrier protein (R02768, EC 2.3.1.179). Catalysed by 3-oxoacyl-[acyl-carrier-protein] synthase II: fabF.
3-Oxoacyl-[acyl-carrier protein] <=> (3R)-3-Hydroxyacyl-[acyl-carrier protein]. (3R)-3-Hydroxyacyl-[acyl-carrier protein] + NADP+ <=> 3-Oxoacyl-[acyl-carrier protein] + NADPH + H+ (R02767, EC 1.1.1.100). Catalysed by 3-oxoacyl-[acyl-carrier protein] reductase: fabG2, lp_0159, fabG1.
(3R)-3-Hydroxyacyl-[acyl-carrier protein] <=> trans-2,3-Dehydroacyl-[acyl-carrier protein]. (3R)-3-Hydroxyacyl-[acyl-carrier protein] <=> trans-2,3-Dehydroacyl-[acyl-carrier protein] + H2O (R10208, EC 4.2.1.59). Catalysed by 3-hydroxyacyl-[acyl-carrier-protein] dehydratase: fabZ1, fabZ2.
trans-2,3-Dehydroacyl-[acyl-carrier protein] <=> Acyl-[acyl-carrier protein]. Acyl-[acyl-carrier protein] + NAD+ <=> trans-2,3-Dehydroacyl-[acyl-carrier protein] + NADH + H+ (R01403, EC 1.3.1.9). Catalysed by enoyl-[acyl-carrier protein] reductase I: fabI; enoyl-[acyl-carrier protein] reductase II: lp_0912.
trans-2,3-Dehydroacyl-[acyl-carrier protein] <=> Acyl-[acyl-carrier protein]. Acyl-[acyl-carrier protein] + NADP+ <=> trans-2,3-Dehydroacyl-[acyl-carrier protein] + NADPH + H+ (R01404, EC 1.3.1.10). Catalysed by enoyl-[acyl-carrier protein] reductase I: fabI.
Hexadecanoyl-[acp] + Malonyl-[acyl-carrier protein] => 3-Oxostearoyl-[acp]. Hexadecanoyl-[acp] + Malonyl-[acyl-carrier protein] <=> 3-Oxostearoyl-[acp] + Acyl-carrier protein + CO2 (R07762, EC 2.3.1.179). Catalysed by 3-oxoacyl-[acyl-carrier-protein] synthase II: fabF.
3-Oxostearoyl-[acp] <=> (3R)-3-Hydroxyoctadecanoyl-[acyl-carrier protein]. 3-Oxostearoyl-[acp] + NADPH + H+ <=> (3R)-3-Hydroxyoctadecanoyl-[acyl-carrier protein] + NADP+ (R07763, EC 1.1.1.100). Catalysed by 3-oxoacyl-[acyl-carrier protein] reductase: fabG2, lp_0159, fabG1.
(3R)-3-Hydroxyoctadecanoyl-[acyl-carrier protein] <=> (2E)-Octadecenoyl-[acp]. (3R)-3-Hydroxyoctadecanoyl-[acyl-carrier protein] <=> (2E)-Octadecenoyl-[acp] + H2O (R07764, EC 2.3.1.-, 4.2.1.-). Catalysed by 3-hydroxyacyl-[acyl-carrier-protein] dehydratase: fabZ1, fabZ2.
(2E)-Octadecenoyl-[acp] <=> Octadecanoyl-[acyl-carrier protein]. (2E)-Octadecenoyl-[acp] + NADH + H+ <=> Octadecanoyl-[acyl-carrier protein] + NAD+ (R07765, EC 1.3.1.9). Catalysed by enoyl-[acyl-carrier protein] reductase I: fabI; enoyl-[acyl-carrier protein] reductase II: lp_0912.

Other genes on the map:
acpA1 (lp_1629): acyl carrier protein [K02078]
acpA2 (lp_1672): acyl carrier protein [K02078]

Modules complete in this genome:
Fatty acid biosynthesis, initiation (M00082)
Fatty acid biosynthesis, elongation (M00083)
